Cardiolipin Biosynthesis CL(18:1(9Z)/20:3(11Z,14Z,17Z)/20:2(11Z,14Z)/18:2(9Z,12Z)) (SMP0654257)

Organism: Rattus norvegicus
Category: Metabolite Pathway / Metabolic
Propagated by homology from SMP021544

Summary:
Cardiolipin (CL) is an important component of the inner mitochondrial membrane where it constitutes about 20% of the total lipid composition. It is essential for the optimal function of numerous enzymes that are involved in mitochondrial energy metabolism (Wikipedia). Cardiolipin biosynthesis occurs mainly in the mitochondria, but there also exists an alternative synthesis route for CDP-diacylglycerol that takes place in the endoplasmic reticulum. This second route may supplement this pathway. All membrane-localized enzymes are coloured dark green in the image. First, dihydroxyacetone phosphate (or glycerone phosphate) from glycolysis is used by the cytosolic enzyme glycerol-3-phosphate dehydrogenase [NAD(+)] to synthesize sn-glycerol 3-phosphate. Second, the mitochondrial outer membrane enzyme glycerol-3-phosphate acyltransferase esterifies an acyl-group to the sn-1 position of sn-glycerol 3-phosphate to form 1-acyl-sn-glycerol 3-phosphate (lysophosphatidic acid or LPA). Third, the enzyme 1-acyl-sn-glycerol-3-phosphate acyltransferase converts LPA into phosphatidic acid (PA or 1,2-diacyl-sn-glycerol 3-phosphate) by esterifying an acyl-group to the sn-2 position of the glycerol backbone. PA is then transferred to the inner mitochondrial membrane to continue cardiolipin synthesis. Fourth, magnesium-dependent phosphatidate cytidylyltransferase catalyzes the conversion of PA into CDP-diacylglycerol. Fifth, CDP-diacylglycerol--glycerol-3-phosphate 3-phosphatidyltransferase synthesizes phosphatidylglycerophosphate (PGP). Sixth, phosphatidylglycerophosphatase and protein-tyrosine phosphatase dephosphorylates PGP to form phosphatidylglycerol (PG). Last, cardiolipin synthase catalyzes the synthesis of cardiolipin by transferring a phosphatidyl group from a second CDP-diacylglycerol to PG. It requires a divalent metal cation cofactor.

References:
PMID 15057822, PMID 22673903, PMID 15489334, PMID 15632090